PWY-8328 in an organism or community that the file does not name
Subsystem of Rectum.out.p_ctg.gfa.seq.fa.len.circular.fa.121 (ParkinsonLab/ChickenGIT_modeling), a genome-scale metabolic model of an organism or community that the file does not name. It holds 3 reactions.

1. Acetate:CoA ligase (AMP-forming), EC 6.2.1.1
   ATP + CoA + Acetate → PPi + H+ + AMP + Acetyl-CoA  (cytosol)
   KEGG R00235; MetaNetX MNXR95413

2. ATP:acetate adenylyltransferase, EC 6.2.1.1
   ATP + Acetate → PPi + Acetyl adenylate  (cytosol)
   KEGG R00316; MetaNetX MNXR105307

3. acetyl adenylate:CoA acetyltransferase, EC 6.2.1.1
   CoA + Acetyl adenylate → H+ + AMP + Acetyl-CoA  (cytosol)
   KEGG R00236; MetaNetX MNXR105304